Pathway: Viral life cycle - HIV-1 - Marinomonas sp. THO17
KEGG pathway math03250
Organism: Marinomonas sp. THO17 (Prokaryotes > Bacteria > other Gammaproteobacteria > Marinomonas)
Derived from the reference map by orthology, which does not show that the pathway is active here.
Only part of this genome's gene assignments is listed here.
Class: Genetic Information Processing > Information processing in viruses

Genes
- ppiA (THO17_14360): peptidyl-prolyl cis-trans isomerase A (cyclophilin A) [K03767; EC 5.2.1.8]
